One subsystem of AGORA2 Enterobacter nov ERR2221354, a genome-scale metabolic model of Enterobacter nov ERR2221354, version 2.01: 119 reactions and 9 genes.

reaction | equation | compartment | EC | gene rule | PMID
enoyl-[acyl-carrier-protein] reductase (NADH) (n-C10:0) | H+ + NADH + trans-Dec-2-enoyl-[acyl-carrier protein] → Decanoyl-ACP (n-C10:0ACP) + NAD+ | cytosol | 1.3.1.9 | ERR2221354.contigs.RAST.CDS.2520 | -
3-oxoacyl-[acyl-carrier-protein] synthase (n-C12:0) | Decanoyl-ACP (n-C10:0ACP) + H+ + Malonyl-[acyl-carrier protein] → 3-Oxododecanoyl-[acyl-carrier protein] + acyl carrier protein + CO2 | cytosol | 2.3.1.41 | (ERR2221354.contigs.RAST.CDS.1147 and ERR2221354.contigs.RAST.CDS.1151) or ERR2221354.contigs.RAST.CDS.3571 | -
3-oxoacyl-[acyl-carrier-protein] reductase (n-C12:0) | 3-Oxododecanoyl-[acyl-carrier protein] + H+ + NADPH ⇌ (R)-3-Hydroxydodecanoyl-[acyl-carrier protein] + NADP+ | cytosol | 1.1.1.100 | ERR2221354.contigs.RAST.CDS.1356 or ERR2221354.contigs.RAST.CDS.1149 | -
Fatty-acyl-ACP synthase (n-C14:0ACP), reversed | acyl carrier protein + CO2 + H2O + Myristoyl-ACP (n-C14:0ACP) + 2 NADP+ → Dodecanoyl-ACP (n-C12:0ACP) + 3 H+ + Malonyl-[acyl-carrier protein] + 2 NADPH | cytosol | - | - | -
3-oxoacyl-[acyl-carrier-protein] synthase (n-C14:0) | Dodecanoyl-ACP (n-C12:0ACP) + H+ + Malonyl-[acyl-carrier protein] → 3-Oxotetradecanoyl-[acyl-carrier protein] + acyl carrier protein + CO2 | cytosol | 2.3.1.41 | (ERR2221354.contigs.RAST.CDS.1151 and ERR2221354.contigs.RAST.CDS.1147) or ERR2221354.contigs.RAST.CDS.3571 | -
3-oxoacyl-[acyl-carrier-protein] reductase (n-C14:0) | 3-Oxotetradecanoyl-[acyl-carrier protein] + H+ + NADPH ⇌ (R)-3-Hydroxytetradecanoyl-[acyl-carrier protein] + NADP+ | cytosol | 1.1.1.100 | ERR2221354.contigs.RAST.CDS.1356 or ERR2221354.contigs.RAST.CDS.1149 | -
3-oxoacyl-[acyl-carrier-protein] synthase (n-C10:0) | H+ + Malonyl-[acyl-carrier protein] + Octanoyl-ACP (n-C8:0ACP) → 3-Oxodecanoyl-[acyl-carrier protein] + acyl carrier protein + CO2 | cytosol | 2.3.1.41 | (ERR2221354.contigs.RAST.CDS.1151 and ERR2221354.contigs.RAST.CDS.1147) or ERR2221354.contigs.RAST.CDS.3571 | -
3-oxoacyl-[acyl-carrier-protein] reductase (n-C10:0) | 3-Oxodecanoyl-[acyl-carrier protein] + H+ + NADPH ⇌ (R)-3-Hydroxydecanoyl-[acyl-carrier protein] + NADP+ | cytosol | 1.1.1.100 | ERR2221354.contigs.RAST.CDS.1149 or ERR2221354.contigs.RAST.CDS.1356 | -
10-methyl-undecanoyl-ACPmalonyl-[acyl-carrier-protein] C-acyltransferase (decarboxylating) | 10-methyl-undecanoyl-ACP + H+ + Malonyl-[acyl-carrier protein] → 12-methyl-3-oxo-tridecanoyl-ACP + acyl carrier protein + CO2 | cytosol | 2.3.1.41 | ERR2221354.contigs.RAST.CDS.1147 and ERR2221354.contigs.RAST.CDS.1151 | -
12-methyl-3-oxo-tridecanoyl-ACPNADP+ oxidoreductase | 12-methyl-3-oxo-tridecanoyl-ACP + H+ + NADPH ⇌ 12-methyl-3-hydroxy-tridecanoyl-ACP + NADP+ | cytosol | 1.1.1.100 | ERR2221354.contigs.RAST.CDS.1356 or ERR2221354.contigs.RAST.CDS.1149 | -
10-methyl-dodecanoyl-ACPmalonyl-[acyl-carrier-protein] C-acyltransferase (decarboxylating) | 10-methyl-dodecanoyl-ACP + H+ + Malonyl-[acyl-carrier protein] → 12-methyl-3-oxo-tetra-decanoyl-ACP + acyl carrier protein + CO2 | cytosol | 2.3.1.41 | ERR2221354.contigs.RAST.CDS.1147 and ERR2221354.contigs.RAST.CDS.1151 | -
12-methyl-3-oxo-tetra-decanoyl-ACPNADP+ oxidoreductase | 12-methyl-3-oxo-tetra-decanoyl-ACP + H+ + NADPH ⇌ 12-methyl-3-hydroxy-tetra-decanoyl-ACP + NADP+ | cytosol | 1.1.1.100 | ERR2221354.contigs.RAST.CDS.1356 or ERR2221354.contigs.RAST.CDS.1149 | -
12-methyl-3-hydroxy-tetra-decanoyl-ACP hydro-lyase | 12-methyl-3-hydroxy-tetra-decanoyl-ACP → 12-methyl-trans-tetra-dec-2-enoyl-ACP + H2O | cytosol | 4.2.1.59 | - | -
12-methyl-trans-tetra-dec-2-enoyl-ACPNAD+ oxidoreductase (A-specific) | 12-methyl-trans-tetra-dec-2-enoyl-ACP + H+ + NADH → 12-methyl-tetra-decanoyl-ACP + NAD+ | cytosol | 1.3.1.9 | ERR2221354.contigs.RAST.CDS.2520 | -
12-methyl-tetra-decanoyl-ACPmalonyl-[acyl-carrier-protein] C-acyltransferase (decarboxylating) | 12-methyl-tetra-decanoyl-ACP + H+ + Malonyl-[acyl-carrier protein] → 14-methyl-3-oxo-hexa-decanoyl-ACP + acyl carrier protein + CO2 | cytosol | 2.3.1.41 | ERR2221354.contigs.RAST.CDS.1151 and ERR2221354.contigs.RAST.CDS.1147 | -
14-methyl-3-oxo-hexa-decanoyl-ACPNADP+ oxidoreductase | 14-methyl-3-oxo-hexa-decanoyl-ACP + H+ + NADPH ⇌ 14-methyl-3-hydroxy-hexa-decanoyl-ACP + NADP+ | cytosol | 1.1.1.100 | ERR2221354.contigs.RAST.CDS.1149 or ERR2221354.contigs.RAST.CDS.1356 | -
14-methyl-3-hydroxy-hexa-decanoyl-ACP hydro-lyase | 14-methyl-3-hydroxy-hexa-decanoyl-ACP → 14-methyl-trans-hexa-dec-2-enoyl-ACP + H2O | cytosol | 4.2.1.59 | - | -
14-methyl-trans-hexa-dec-2-enoyl-ACPNAD+ oxidoreductase (A-specific) | 14-methyl-trans-hexa-dec-2-enoyl-ACP + H+ + NADH → 14-methyl-hexa-decanoyl-ACP + NAD+ | cytosol | 1.3.1.9 | ERR2221354.contigs.RAST.CDS.2520 | -
11-methyl-dodecanoyl-ACPmalonyl-[acyl-carrier-protein] C-acyltransferase (decarboxylating) | 11-methyl-dodecanoyl-ACP + H+ + Malonyl-[acyl-carrier protein] → 13-methyl-3-oxo-tetra-decanoyl-ACP + acyl carrier protein + CO2 | cytosol | 2.3.1.41 | ERR2221354.contigs.RAST.CDS.1147 and ERR2221354.contigs.RAST.CDS.1151 | -
13-methyl-3-oxo-tetra-decanoyl-ACPNADP+ oxidoreductase | 13-methyl-3-oxo-tetra-decanoyl-ACP + H+ + NADPH ⇌ 13-methyl-3-hydroxy-tetra-decanoyl-ACP + NADP+ | cytosol | 1.1.1.100 | ERR2221354.contigs.RAST.CDS.1356 or ERR2221354.contigs.RAST.CDS.1149 | -
13-methyl-3-hydroxy-tetra-decanoyl-ACP hydro-lyase | 13-methyl-3-hydroxy-tetra-decanoyl-ACP → 13-methyl-trans-tetra-dec-2-enoyl-ACP + H2O | cytosol | 4.2.1.59 | - | -
13-methyl-trans-tetra-dec-2-enoyl-ACPNAD+ oxidoreductase (A-specific) | 13-methyl-trans-tetra-dec-2-enoyl-ACP + H+ + NADH → 13-methyl-tetra-decanoyl-ACP + NAD+ | cytosol | 1.3.1.9 | ERR2221354.contigs.RAST.CDS.2520 | -
13-methyl-tetra-decanoyl-ACPmalonyl-[acyl-carrier-protein] C-acyltransferase (decarboxylating) | 13-methyl-tetra-decanoyl-ACP + H+ + Malonyl-[acyl-carrier protein] → 15-methyl-3-oxo-hexa-decanoyl-ACP + acyl carrier protein + CO2 | cytosol | 2.3.1.41 | ERR2221354.contigs.RAST.CDS.1147 and ERR2221354.contigs.RAST.CDS.1151 | -
15-methyl-3-oxo-hexa-decanoyl-ACPNADP+ oxidoreductase | 15-methyl-3-oxo-hexa-decanoyl-ACP + H+ + NADPH ⇌ 15-methyl-3-hydroxy-hexa-decanoyl-ACP + NADP+ | cytosol | 1.1.1.100 | ERR2221354.contigs.RAST.CDS.1149 or ERR2221354.contigs.RAST.CDS.1356 | -
15-methyl-3-hydroxy-hexa-decanoyl-ACP hydro-lyase | 15-methyl-3-hydroxy-hexa-decanoyl-ACP → 15-methyl-trans-hexa-dec-2-enoyl-ACP + H2O | cytosol | 4.2.1.59 | - | -
15-methyl-trans-hexa-dec-2-enoyl-ACPNAD+ oxidoreductase (A-specific) | 15-methyl-trans-hexa-dec-2-enoyl-ACP + H+ + NADH → 15-methyl-hexa-decanoyl-ACP + NAD+ | cytosol | 1.3.1.9 | ERR2221354.contigs.RAST.CDS.2520 | -
12-methyl-tridecanoyl-ACPmalonyl-[acyl-carrier-protein] C-acyltransferase (decarboxylating) | 12-methyl-tridecanoyl-ACP + H+ + Malonyl-[acyl-carrier protein] → 14-methyl-3-oxo-pentadecanoyl-ACP + acyl carrier protein + CO2 | cytosol | 2.3.1.41 | ERR2221354.contigs.RAST.CDS.1147 and ERR2221354.contigs.RAST.CDS.1151 | -
14-methyl-3-oxo-pentadecanoyl-ACPNADP+ oxidoreductase | 14-methyl-3-oxo-pentadecanoyl-ACP + H+ + NADPH ⇌ 14-methyl-3-hydroxy-pentadecanoyl-ACP + NADP+ | cytosol | 1.1.1.100 | ERR2221354.contigs.RAST.CDS.1149 or ERR2221354.contigs.RAST.CDS.1356 | -
3-oxoacyl-[acyl-carrier-protein] synthase (n-C16:0) | H+ + Malonyl-[acyl-carrier protein] + Myristoyl-ACP (n-C14:0ACP) → 3-Oxohexadecanoyl-[acyl-carrier protein] + acyl carrier protein + CO2 | cytosol | 2.3.1.41 | (ERR2221354.contigs.RAST.CDS.1151 and ERR2221354.contigs.RAST.CDS.1147) or ERR2221354.contigs.RAST.CDS.3571 | -
3-oxoacyl-[acyl-carrier-protein] reductase (n-C16:0) | 3-Oxohexadecanoyl-[acyl-carrier protein] + H+ + NADPH ⇌ R-3-hydroxypalmitoyl-[acyl-carrier protein] + NADP+ | cytosol | 1.1.1.100 | ERR2221354.contigs.RAST.CDS.1356 or ERR2221354.contigs.RAST.CDS.1149 | -
3-oxoacyl-[acyl-carrier-protein] synthase (n-C18:0) | H+ + Malonyl-[acyl-carrier protein] + Palmitoyl-ACP (n-C16:0ACP) → 3-Oxooctadecanoyl-[acyl-carrier protein] + acyl carrier protein + CO2 | cytosol | 2.3.1.41 | ERR2221354.contigs.RAST.CDS.1147 and ERR2221354.contigs.RAST.CDS.1151 | -
3-oxoacyl-[acyl-carrier-protein] reductase (n-C18:0) | 3-Oxooctadecanoyl-[acyl-carrier protein] + H+ + NADPH ⇌ (R)-3-Hydroxyoctadecanoyl-[acyl-carrier protein] + NADP+ | cytosol | 1.1.1.100 | ERR2221354.contigs.RAST.CDS.1356 or ERR2221354.contigs.RAST.CDS.1149 | -
2-methylpropionyl-ACPmalonyl-[acyl-carrier-protein] C-acyltransferase (decarboxylating) | 2-methylpropionyl-ACP,isobutyryl-ACP + H+ + Malonyl-[acyl-carrier protein] → 4-methyl-3-oxo-pentanoyl-ACP + acyl carrier protein + CO2 | cytosol | 2.3.1.41 | ERR2221354.contigs.RAST.CDS.1147 and ERR2221354.contigs.RAST.CDS.1151 | -
4-methyl-3-oxo-pentanoyl-ACPNADP+ oxidoreductase | 4-methyl-3-oxo-pentanoyl-ACP + H+ + NADPH ⇌ 4-methyl-3-hydroxy-pentanoyl-ACP + NADP+ | cytosol | 1.1.1.100 | ERR2221354.contigs.RAST.CDS.1149 or ERR2221354.contigs.RAST.CDS.1356 | -
3-methylbutanoyl-ACPmalonyl-[acyl-carrier-protein] C-acyltransferase (decarboxylating) | 3-methylbutanoyl-ACP,isovaleryl-ACP + H+ + Malonyl-[acyl-carrier protein] → 5-methyl-3-oxo-hexanoyl-ACP + acyl carrier protein + CO2 | cytosol | 2.3.1.41 | ERR2221354.contigs.RAST.CDS.1151 and ERR2221354.contigs.RAST.CDS.1147 | -
5-methyl-3-oxo-hexanoyl-ACPNADP+ oxidoreductase | 5-methyl-3-oxo-hexanoyl-ACP + H+ + NADPH ⇌ 5-methyl-3-hydroxy-hexanoyl-ACP + NADP+ | cytosol | 1.1.1.100 | ERR2221354.contigs.RAST.CDS.1356 or ERR2221354.contigs.RAST.CDS.1149 | -
5-methyl-3-hydroxy-hexanoyl-ACP hydro-lyase | 5-methyl-3-hydroxy-hexanoyl-ACP → 5-methyl-trans-hex-2-enoyl-ACP + H2O | cytosol | 4.2.1.59 | - | -
5-methyl-trans-hex-2-enoyl-ACPNAD+ oxidoreductase (A-specific) | 5-methyl-trans-hex-2-enoyl-ACP + H+ + NADH → 5-methyl-hexanoyl-ACP + NAD+ | cytosol | 1.3.1.9 | ERR2221354.contigs.RAST.CDS.2520 | -
5-methyl-hexanoyl-ACPmalonyl-[acyl-carrier-protein] C-acyltransferase (decarboxylating) | 5-methyl-hexanoyl-ACP + H+ + Malonyl-[acyl-carrier protein] → 7-methyl-3-oxo-octanoyl-ACP + acyl carrier protein + CO2 | cytosol | 2.3.1.41 | ERR2221354.contigs.RAST.CDS.1151 and ERR2221354.contigs.RAST.CDS.1147 | -
7-methyl-3-oxo-octanoyl-ACPNADP+ oxidoreductase | 7-methyl-3-oxo-octanoyl-ACP + H+ + NADPH ⇌ 7-methyl-3-hydroxy-octanoyl-ACP + NADP+ | cytosol | 1.1.1.100 | ERR2221354.contigs.RAST.CDS.1356 or ERR2221354.contigs.RAST.CDS.1149 | -
7-methyl-3-hydroxy-octanoyl-ACP hydro-lyase | 7-methyl-3-hydroxy-octanoyl-ACP → 7-methyl-trans-oct-2-enoyl-ACP + H2O | cytosol | 4.2.1.59 | - | -
7-methyl-trans-oct-2-enoyl-ACPNAD+ oxidoreductase (A-specific) | 7-methyl-trans-oct-2-enoyl-ACP + H+ + NADH → 7-methyl-octanoyl-ACP + NAD+ | cytosol | 1.3.1.9 | ERR2221354.contigs.RAST.CDS.2520 | -
7-methyl-octanoyl-ACPmalonyl-[acyl-carrier-protein] C-acyltransferase (decarboxylating) | 7-methyl-octanoyl-ACP + H+ + Malonyl-[acyl-carrier protein] → 9-methyl-3-oxo-decanoyl-ACP + acyl carrier protein + CO2 | cytosol | 2.3.1.41 | ERR2221354.contigs.RAST.CDS.1147 and ERR2221354.contigs.RAST.CDS.1151 | -
9-methyl-3-oxo-decanoyl-ACPNADP+ oxidoreductase | 9-methyl-3-oxo-decanoyl-ACP + H+ + NADPH ⇌ 9-methyl-3-hydroxy-decanoyl-ACP + NADP+ | cytosol | 1.1.1.100 | ERR2221354.contigs.RAST.CDS.1149 or ERR2221354.contigs.RAST.CDS.1356 | -
9-methyl-3-hydroxy-decanoyl-ACP hydro-lyase | 9-methyl-3-hydroxy-decanoyl-ACP → 9-methyl-trans-dec-2-enoyl-ACP + H2O | cytosol | 4.2.1.59 | - | -
9-methyl-trans-dec-2-enoyl-ACPNAD+ oxidoreductase (A-specific) | 9-methyl-trans-dec-2-enoyl-ACP + H+ + NADH → 9-methyl-decanoyl-ACP + NAD+ | cytosol | 1.3.1.9 | ERR2221354.contigs.RAST.CDS.2520 | -
9-methyl-decanoyl-ACPmalonyl-[acyl-carrier-protein] C-acyltransferase (decarboxylating) | 9-methyl-decanoyl-ACP + H+ + Malonyl-[acyl-carrier protein] → 11-methyl-3-oxo-dodecanoyl-ACP + acyl carrier protein + CO2 | cytosol | 2.3.1.41 | ERR2221354.contigs.RAST.CDS.1151 and ERR2221354.contigs.RAST.CDS.1147 | -
11-methyl-3-oxo-dodecanoyl-ACPNADP+ oxidoreductase | 11-methyl-3-oxo-dodecanoyl-ACP + H+ + NADPH ⇌ 11-methyl-3-hydroxy-dodecanoyl-ACP + NADP+ | cytosol | 1.1.1.100 | ERR2221354.contigs.RAST.CDS.1149 or ERR2221354.contigs.RAST.CDS.1356 | -
11-methyl-3-hydroxy-dodecanoyl-ACP hydro-lyase | 11-methyl-3-hydroxy-dodecanoyl-ACP → 11-methyl-trans-dodec-2-enoyl-ACP + H2O | cytosol | 4.2.1.59 | - | -
11-methyl-trans-dodec-2-enoyl-ACPNAD+ oxidoreductase (A-specific) | 11-methyl-trans-dodec-2-enoyl-ACP + H+ + NADH → 11-methyl-dodecanoyl-ACP + NAD+ | cytosol | 1.3.1.9 | ERR2221354.contigs.RAST.CDS.2520 | -
4-methyl-3-oxo-hexanoyl-ACPmalonyl-[acyl-carrier-protein] C-acyltransferase (decarboxylating) | 2-methylbutanoyl-ACP,2-methylbutyryl-ACP + H+ + Malonyl-[acyl-carrier protein] → 4-methyl-3-oxo-hexanoyl-ACP + acyl carrier protein + CO2 | cytosol | 2.3.1.41 | ERR2221354.contigs.RAST.CDS.1151 and ERR2221354.contigs.RAST.CDS.1147 | -
4-methyl-3-oxo-hexanoyl-ACPNADP+ oxidoreductase | 4-methyl-3-oxo-hexanoyl-ACP + H+ + NADPH ⇌ 4-methyl-3-hydroxy-hexanoyl-ACP + NADP+ | cytosol | 1.1.1.100 | ERR2221354.contigs.RAST.CDS.1356 or ERR2221354.contigs.RAST.CDS.1149 | -
4-methyl-3-hydroxy-hexanoyl-ACP hydro-lyase | 4-methyl-3-hydroxy-hexanoyl-ACP → 4-methyl-trans-hex-2-enoyl-ACP + H2O | cytosol | 4.2.1.59 | - | -
4-methyl-trans-hex-2-enoyl-ACPNAD+ oxidoreductase (A-specific) | 4-methyl-trans-hex-2-enoyl-ACP + H+ + NADH → 4-methyl-hexanoyl-ACP + NAD+ | cytosol | 1.3.1.9 | ERR2221354.contigs.RAST.CDS.2520 | -
4-methyl-hexanoyl-ACPmalonyl-[acyl-carrier-protein] C-acyltransferase (decarboxylating) | 4-methyl-hexanoyl-ACP + H+ + Malonyl-[acyl-carrier protein] → 6-methyl-3-oxo-octanoyl-ACP + acyl carrier protein + CO2 | cytosol | 2.3.1.41 | ERR2221354.contigs.RAST.CDS.1151 and ERR2221354.contigs.RAST.CDS.1147 | -
6-methyl-3-oxo-octanoyl-ACPNADP+ oxidoreductase | 6-methyl-3-oxo-octanoyl-ACP + H+ + NADPH ⇌ 6-methyl-3-hydroxy-octanoyl-ACP + NADP+ | cytosol | 1.1.1.100 | ERR2221354.contigs.RAST.CDS.1356 or ERR2221354.contigs.RAST.CDS.1149 | -
6-methyl-3-hydroxy-octanoyl-ACP hydro-lyase | 6-methyl-3-hydroxy-octanoyl-ACP → 6-methyl-trans-oct-2-enoyl-ACP + H2O | cytosol | 4.2.1.59 | - | -
6-methyl-trans-oct-2-enoyl-ACPNAD+ oxidoreductase (A-specific) | 6-methyl-trans-oct-2-enoyl-ACP + H+ + NADH → 6-methyl-octanoyl-ACP + NAD+ | cytosol | 1.3.1.9 | ERR2221354.contigs.RAST.CDS.2520 | -
6-methyl-octanoyl-ACPmalonyl-[acyl-carrier-protein] C-acyltransferase (decarboxylating) | 6-methyl-octanoyl-ACP + H+ + Malonyl-[acyl-carrier protein] → 8-methyl-3-oxo-decanoyl-ACP + acyl carrier protein + CO2 | cytosol | 2.3.1.41 | ERR2221354.contigs.RAST.CDS.1147 and ERR2221354.contigs.RAST.CDS.1151 | -
8-methyl-3-oxo-decanoyl-ACPNADP+ oxidoreductase | 8-methyl-3-oxo-decanoyl-ACP + H+ + NADPH ⇌ 8-methyl-3-hydroxy-decanoyl-ACP + NADP+ | cytosol | 1.1.1.100 | ERR2221354.contigs.RAST.CDS.1149 or ERR2221354.contigs.RAST.CDS.1356 | -
8-methyl-3-hydroxy-decanoyl-ACP hydro-lyase | 8-methyl-3-hydroxy-decanoyl-ACP → 8-methyl-trans-dec-2-enoyl-ACP + H2O | cytosol | 4.2.1.59 | - | -
8-methyl-trans-dec-2-enoyl-ACPNAD+ oxidoreductase (A-specific) | 8-methyl-trans-dec-2-enoyl-ACP + H+ + NADH → 8-methyl-decanoyl-ACP + NAD+ | cytosol | 1.3.1.9 | ERR2221354.contigs.RAST.CDS.2520 | -
8-methyl-decanoyl-ACPmalonyl-[acyl-carrier-protein] C-acyltransferase (decarboxylating) | 8-methyl-decanoyl-ACP + H+ + Malonyl-[acyl-carrier protein] → 10-methyl-3-oxo-dodecanoyl-ACP + acyl carrier protein + CO2 | cytosol | 2.3.1.41 | ERR2221354.contigs.RAST.CDS.1151 and ERR2221354.contigs.RAST.CDS.1147 | -
10-methyl-3-oxo-dodecanoyl-ACPNADP+ oxidoreductase | 10-methyl-3-oxo-dodecanoyl-ACP + H+ + NADPH ⇌ 10-methyl-3-hydroxy-dodecanoyl-ACP + NADP+ | cytosol | 1.1.1.100 | ERR2221354.contigs.RAST.CDS.1149 or ERR2221354.contigs.RAST.CDS.1356 | -
10-methyl-3-hydroxy-dodecanoyl-ACP hydro-lyase | 10-methyl-3-hydroxy-dodecanoyl-ACP → 10-methyl-trans-dodec-2-enoyl-ACP + H2O | cytosol | 4.2.1.59 | - | -
10-methyl-trans-dodec-2-enoyl-ACPNAD+ oxidoreductase (A-specific) | 10-methyl-trans-dodec-2-enoyl-ACP + H+ + NADH → 10-methyl-dodecanoyl-ACP + NAD+ | cytosol | 1.3.1.9 | ERR2221354.contigs.RAST.CDS.2520 | -
4-methyl-pentanoyl-ACPmalonyl-[acyl-carrier-protein] C-acyltransferase (decarboxylating) | 4-methyl-pentanoyl-ACP + H+ + Malonyl-[acyl-carrier protein] → 6-methyl-3-oxo-heptanoyl-ACP + acyl carrier protein + CO2 | cytosol | 2.3.1.41 | ERR2221354.contigs.RAST.CDS.1147 and ERR2221354.contigs.RAST.CDS.1151 | -
6-methyl-3-oxo-heptanoyl-ACPNADP+ oxidoreductase | 6-methyl-3-oxo-heptanoyl-ACP + H+ + NADPH ⇌ 6-methyl-3-hydroxy-heptanoyl-ACP + NADP+ | cytosol | 1.1.1.100 | ERR2221354.contigs.RAST.CDS.1356 or ERR2221354.contigs.RAST.CDS.1149 | -
3-oxoacyl-[acyl-carrier-protein] synthase (n-C6:0) | Butyryl-ACP (n-C4:0ACP) + H+ + Malonyl-[acyl-carrier protein] → 3-Oxohexanoyl-[acyl-carrier protein] + acyl carrier protein + CO2 | cytosol | 2.3.1.41 | (ERR2221354.contigs.RAST.CDS.1151 and ERR2221354.contigs.RAST.CDS.1147) or ERR2221354.contigs.RAST.CDS.3571 | -
3-oxoacyl-[acyl-carrier-protein] reductase (n-C6:0) | 3-Oxohexanoyl-[acyl-carrier protein] + H+ + NADPH ⇌ (R)-3-Hydroxyhexanoyl-[acyl-carrier protein] + NADP+ | cytosol | 1.1.1.100 | ERR2221354.contigs.RAST.CDS.1356 or ERR2221354.contigs.RAST.CDS.1149 | -
6-methyl-heptanoyl-ACPmalonyl-[acyl-carrier-protein] C-acyltransferase (decarboxylating) | 6-methyl-heptanoyl-ACP + H+ + Malonyl-[acyl-carrier protein] → 8-methyl-3-oxo-nonanoyl-ACP + acyl carrier protein + CO2 | cytosol | 2.3.1.41 | ERR2221354.contigs.RAST.CDS.1147 and ERR2221354.contigs.RAST.CDS.1151 | -
8-methyl-3-oxo-nonanoyl-ACPNADP+ oxidoreductase | 8-methyl-3-oxo-nonanoyl-ACP + H+ + NADPH ⇌ 8-methyl-3-hydroxy-nonanoyl-ACP + NADP+ | cytosol | 1.1.1.100 | ERR2221354.contigs.RAST.CDS.1356 or ERR2221354.contigs.RAST.CDS.1149 | -
3-oxoacyl-[acyl-carrier-protein] synthase (n-C8:0) | H+ + Hexanoyl-ACP (n-C6:0ACP) + Malonyl-[acyl-carrier protein] → 3-Oxooctanoyl-[acyl-carrier protein] + acyl carrier protein + CO2 | cytosol | 2.3.1.41 | (ERR2221354.contigs.RAST.CDS.1151 and ERR2221354.contigs.RAST.CDS.1147) or ERR2221354.contigs.RAST.CDS.3571 | -
3-oxoacyl-[acyl-carrier-protein] reductase (n-C8:0) | 3-Oxooctanoyl-[acyl-carrier protein] + H+ + NADPH ⇌ (R)-3-Hydroxyoctanoyl-[acyl-carrier protein] + NADP+ | cytosol | 1.1.1.100 | ERR2221354.contigs.RAST.CDS.1149 or ERR2221354.contigs.RAST.CDS.1356 | -
8-methyl-nonanoyl-ACPmalonyl-[acyl-carrier-protein] C-acyltransferase (decarboxylating) | 8-methyl-nonanoyl-ACP + H+ + Malonyl-[acyl-carrier protein] → 10-methyl-3-oxo-undecanoyl-ACP + acyl carrier protein + CO2 | cytosol | 2.3.1.41 | ERR2221354.contigs.RAST.CDS.1147 and ERR2221354.contigs.RAST.CDS.1151 | -
10-methyl-3-oxo-undecanoyl-ACPNADP+ oxidoreductase | 10-methyl-3-oxo-undecanoyl-ACP + H+ + NADPH ⇌ 10-methyl-3-hydroxy-undecanoyl-ACP + NADP+ | cytosol | 1.1.1.100 | ERR2221354.contigs.RAST.CDS.1356 or ERR2221354.contigs.RAST.CDS.1149 | -
beta-ketoacyl-ACP synthase | Acetyl-ACP + H+ + Malonyl-[acyl-carrier protein] → acyl carrier protein + Acetoacetyl-ACP + CO2 | cytosol | 2.3.1.41 | (ERR2221354.contigs.RAST.CDS.1151 and ERR2221354.contigs.RAST.CDS.1147) or ERR2221354.contigs.RAST.CDS.3571 | -
3-oxoacyl-[acyl-carrier-protein] reductase (n-C4:0) | Acetoacetyl-ACP + H+ + NADPH ⇌ (3R)-3-Hydroxyacyl-[acyl-carrier protein] + NADP+ | cytosol | 1.1.1.100 | ERR2221354.contigs.RAST.CDS.1149 or ERR2221354.contigs.RAST.CDS.1356 | -
10-methyl-trans-undec-2-enoyl-ACPNAD+ oxidoreductase (A-specific) | 10-methyl-trans-undec-2-enoyl-ACP + H+ + NADH → 10-methyl-undecanoyl-ACP + NAD+ | cytosol | 1.3.1.9 | ERR2221354.contigs.RAST.CDS.2520 | -
enoyl-[acyl-carrier-protein] reductase (NADH) (n-C12:0) | H+ + NADH + trans-Dodec-2-enoyl-[acyl-carrier protein] → Dodecanoyl-ACP (n-C12:0ACP) + NAD+ | cytosol | 1.3.1.9 | ERR2221354.contigs.RAST.CDS.2520 | -
12-methyl-trans-tridec-2-enoyl-ACPNAD+ oxidoreductase (A-specific) | 12-methyl-trans-tridec-2-enoyl-ACP + H+ + NADH → 12-methyl-tridecanoyl-ACP + NAD+ | cytosol | 1.3.1.9 | ERR2221354.contigs.RAST.CDS.2520 | -
enoyl-[acyl-carrier-protein] reductase (NADH) (n-C14:0) | H+ + NADH + trans-Tetradec-2-enoyl-[acyl-carrier protein] → Myristoyl-ACP (n-C14:0ACP) + NAD+ | cytosol | 1.3.1.9 | ERR2221354.contigs.RAST.CDS.2520 | -
14-methyl-trans-pentadec-2-enoyl-ACPNAD+ oxidoreductase (A-specific) | 14-methyl-trans-pentadec-2-enoyl-ACP + H+ + NADH → 14-methyl-pentadecanoyl-ACP + NAD+ | cytosol | 1.3.1.9 | ERR2221354.contigs.RAST.CDS.2520 | -
enoyl-[acyl-carrier-protein] reductase (NADH) (n-C16:0) | H+ + NADH + trans-Hexadec-2-enoyl-[acyl-carrier protein] → NAD+ + Palmitoyl-ACP (n-C16:0ACP) | cytosol | 1.3.1.9 | ERR2221354.contigs.RAST.CDS.2520 | -
enoyl-[acyl-carrier-protein] reductase (NADH) (n-C18:0) | H+ + NADH + trans-octadec-2-enoyl-[acyl-carrier protein] → NAD+ + Octadecanoyl-ACP (n-C18:0ACP) | cytosol | 1.3.1.9 | ERR2221354.contigs.RAST.CDS.2520 | -
enoyl-[acyl-carrier-protein] reductase (NADH) (n-C4:0) | But-2-enoyl-[acyl-carrier protein] + H+ + NADH → Butyryl-ACP (n-C4:0ACP) + NAD+ | cytosol | 1.3.1.9 | ERR2221354.contigs.RAST.CDS.2520 | -
4-methyl-trans-pent-2-enoyl-ACPNAD+ oxidoreductase (A-specific) | 4-methyl-trans-pent-2-enoyl-ACP + H+ + NADH → 4-methyl-pentanoyl-ACP + NAD+ | cytosol | 1.3.1.9 | ERR2221354.contigs.RAST.CDS.2520 | -
enoyl-[acyl-carrier-protein] reductase (NADH) (n-C6:0) | H+ + NADH + trans-Hex-2-enoyl-[acyl-carrier protein] → Hexanoyl-ACP (n-C6:0ACP) + NAD+ | cytosol | 1.3.1.9 | ERR2221354.contigs.RAST.CDS.2520 | -
6-methyl-trans-hept-2-enoyl-ACPNAD+ oxidoreductase (A-specific) | 6-methyl-trans-hept-2-enoyl-ACP + H+ + NADH → 6-methyl-heptanoyl-ACP + NAD+ | cytosol | 1.3.1.9 | ERR2221354.contigs.RAST.CDS.2520 | -
enoyl-[acyl-carrier-protein] reductase (NADH) (n-C8:0) | H+ + NADH + trans-Oct-2-enoyl-[acyl-carrier protein] → NAD+ + Octanoyl-ACP (n-C8:0ACP) | cytosol | 1.3.1.9 | ERR2221354.contigs.RAST.CDS.2520 | -
8-methyl-trans-non-2-enoyl-ACPNAD+ oxidoreductase (A-specific) | 8-methyl-trans-non-2-enoyl-ACP + H+ + NADH → 8-methyl-nonanoyl-ACP + NAD+ | cytosol | 1.3.1.9 | ERR2221354.contigs.RAST.CDS.2520 | -
3-hydroxyacyl-CoA dehydratase (3-hydroxyisobutyryl-CoA) | 2-Methylprop-2-enoyl-CoA + H2O → (S)-3-Hydroxyisobutyryl-CoA | cytosol | 4.2.1.17 | ERR2221354.contigs.RAST.CDS.747 or ERR2221354.contigs.RAST.CDS.3560 | -
2-Methylprop-2-enoyl-CoA (2-Methylbut-2-enoyl-CoA) | 2-methylcrotonoyl-CoA(4-) + H2O ⇌ (2S,3S)-3-hydroxy-2-methylbutanoyl-CoA(4-) | cytosol | 4.2.1.17 | ERR2221354.contigs.RAST.CDS.747 or ERR2221354.contigs.RAST.CDS.3560 | -
3-hydroxyacyl-CoA dehydrogenase (2-Methylacetoacetyl-CoA) | (2S,3S)-3-hydroxy-2-methylbutanoyl-CoA(4-) + NAD+ ⇌ 2-methylacetoacetyl-CoA(4-) + H+ + NADH | cytosol | 1.1.1.35 | unknown gene and (ERR2221354.contigs.RAST.CDS.747 or ERR2221354.contigs.RAST.CDS.3560) | -
Fatty-Acid- Coenzyme A Ligase (Tetradecanoate) | ATP + CoA + tetradecanoate (n-C14:0) → AMP + Diphosphate + Tetradecanoyl-CoA (n-C14:0CoA) | cytosol | 6.2.1.3 | ERR2221354.contigs.RAST.CDS.4115 | -
C160 Fatty Acid Activation | ATP + CoA + Hexadecanoate (n-C16:0) → AMP + Palmitoyl-CoA (n-C16:0CoA) + Diphosphate | cytosol | 6.2.1.3 | ERR2221354.contigs.RAST.CDS.4115 | -
Fatty-Acid- Coenzyme A Ligase (Hexadecenoate) | ATP + CoA + Hexadecenoate (n-C16:1) ⇌ AMP + Hexadecenoyl-CoA (n-C16:1CoA) + Diphosphate | cytosol | - | ERR2221354.contigs.RAST.CDS.4115 | -
C180 Fatty Acid Activation | ATP + CoA + octadecanoate (n-C18:0) → AMP + Diphosphate + Stearoyl-CoA (n-C18:0CoA) | cytosol | 6.2.1.3 | ERR2221354.contigs.RAST.CDS.4115 | -
C181 Fatty Acid Activation | ATP + CoA + octadecenoate (n-C18:1) → AMP + Octadecenoyl-CoA (n-C18:1CoA) + Diphosphate | cytosol | 6.2.1.3 | ERR2221354.contigs.RAST.CDS.4115 | -
fatty-acid--CoA ligase (ANTEISO15) | ATP + CoA + Fatty acid (Anteiso-C15:0) ⇌ fa4coa,Anteiso-C15:0 CoA Anteisopentadecanoyl-CoA + AMP + Diphosphate | cytosol | 6.2.1.3 | ERR2221354.contigs.RAST.CDS.4115 | -
fatty-acid--CoA ligase (ANTEISO17) | ATP + CoA + Fatty acid (Anteiso-C17:0) ⇌ fa12coa,Anteiso-C17:0 CoA Anteisoheptadecanoyl-CoA + AMP + Diphosphate | cytosol | 6.2.1.3 | ERR2221354.contigs.RAST.CDS.4115 | -
fatty-acid--CoA ligase (ISO14) | ATP + CoA + Fatty acid (Iso-C14:0) ⇌ AMP + fa1coa,Iso-C14:0 CoA Isotetradecanoyl-CoA + Diphosphate | cytosol | 6.2.1.3 | ERR2221354.contigs.RAST.CDS.4115 | -
fatty-acid--CoA ligase (ISO15) | ATP + CoA + Fatty acid (Iso-C15:0) ⇌ AMP + fa3coa,Iso-C15:0 CoA Isopentadecanoyl-CoA + Diphosphate | cytosol | 6.2.1.3 | ERR2221354.contigs.RAST.CDS.4115 | -
fatty-acid--CoA ligase (ISO16) | ATP + CoA + Fatty acid (iso-C16:0) ⇌ AMP + fa6coa,Iso-C16:0 CoA Isohexadecanoyl-CoA + Diphosphate | cytosol | 6.2.1.3 | ERR2221354.contigs.RAST.CDS.4115 | -
fatty-acid--CoA ligase (ISO17) | ATP + CoA + Fatty acid (Iso-C17:0) ⇌ AMP + fa11coa, Iso-C17:0 CoA Isoheptadecanoyl-CoA + Diphosphate | cytosol | 6.2.1.3 | ERR2221354.contigs.RAST.CDS.4115 | -
3-hydroxyacyl-CoA dehydrogenase (acetoacetyl-CoA) | Acetoacetyl-CoA + H+ + NADH ⇌ (S)-3-hydroxybutanoyl-CoA(4-) + NAD+ | cytosol | 1.1.1.35 | (ERR2221354.contigs.RAST.CDS.3560 or ERR2221354.contigs.RAST.CDS.747) and unknown gene | -
3-hydroxyacyl-CoA dehydratase (3-hydroxybutanoyl-CoA) | (S)-3-hydroxybutanoyl-CoA(4-) ⇌ crotonoyl-CoA(4-) + H2O | cytosol | 4.2.1.17 | ERR2221354.contigs.RAST.CDS.747 or ERR2221354.contigs.RAST.CDS.3560 | -
3-hydroxyacyl-CoA dehydrogenase (3-oxohexanoyl-CoA) | 3-Oxohexanoyl-CoA + H+ + NADH ⇌ (S)-3-Hydroxyhexanoyl-CoA + NAD+ | cytosol | 1.1.1.35 | (ERR2221354.contigs.RAST.CDS.747 or ERR2221354.contigs.RAST.CDS.3560) and unknown gene | -
3-hydroxyacyl-CoA dehydrogenase (3-oxooctanoyl-CoA) | 3-Oxooctanoyl-CoA + H+ + NADH ⇌ (S)-3-Hydroxyoctanoyl-CoA + NAD+ | cytosol | 1.1.1.35 | unknown gene and (ERR2221354.contigs.RAST.CDS.747 or ERR2221354.contigs.RAST.CDS.3560) | -
3-hydroxyacyl-CoA dehydratase (3-hydroxyoctanoyl-CoA) | (S)-3-Hydroxyoctanoyl-CoA ⇌ H2O + trans-Oct-2-enoyl-CoA | cytosol | 4.2.1.17 | ERR2221354.contigs.RAST.CDS.3560 or ERR2221354.contigs.RAST.CDS.747 | -
3-hydroxyacyl-CoA dehydrogenase (3-oxodecanoyl-CoA) | 3-Oxodecanoyl-CoA + H+ + NADH ⇌ (S)-3-Hydroxydecanoyl-CoA + NAD+ | cytosol | 1.1.1.35 | (ERR2221354.contigs.RAST.CDS.3560 or ERR2221354.contigs.RAST.CDS.747) and unknown gene | -
3-hydroxyacyl-CoA dehydratase (3-hydroxydecanoyl-CoA) | (S)-3-Hydroxydecanoyl-CoA ⇌ trans-Dec-2-enoyl-CoA + H2O | cytosol | 4.2.1.17 | ERR2221354.contigs.RAST.CDS.3560 or ERR2221354.contigs.RAST.CDS.747 | -
3-hydroxyacyl-CoA dehydrogenase (3-oxododecanoyl-CoA) | 3-Oxododecanoyl-CoA + H+ + NADH ⇌ (S)-3-Hydroxydodecanoyl-CoA + NAD+ | cytosol | 1.1.1.35 | unknown gene and (ERR2221354.contigs.RAST.CDS.3560 or ERR2221354.contigs.RAST.CDS.747) | -
3-hydroxyacyl-CoA dehydratase (3-hydroxydodecanoyl-CoA) | (S)-3-Hydroxydodecanoyl-CoA ⇌ trans-Dodec-2-enoyl-CoA + H2O | cytosol | 4.2.1.17 | ERR2221354.contigs.RAST.CDS.747 or ERR2221354.contigs.RAST.CDS.3560 | -
3-hydroxyacyl-CoA dehydrogenase (3-oxotetradecanoyl-CoA) | 3-Oxotetradecanoyl-CoA + H+ + NADH ⇌ (S)-3-Hydroxytetradecanoyl-CoA + NAD+ | cytosol | 1.1.1.35 | unknown gene and (ERR2221354.contigs.RAST.CDS.3560 or ERR2221354.contigs.RAST.CDS.747) | -
3-hydroxyacyl-CoA dehydratase (3-hydroxytetradecanoyl-CoA) | (S)-3-Hydroxytetradecanoyl-CoA ⇌ H2O + trans-Tetradec-2-enoyl-CoA | cytosol | 4.2.1.17 | ERR2221354.contigs.RAST.CDS.3560 or ERR2221354.contigs.RAST.CDS.747 | -
3-hydroxyacyl-CoA dehydrogenase (3-oxohexadecanoyl-CoA) | 3-oxopalmitoyl-CoA(4-) + H+ + NADH ⇌ (S)-3-Hydroxyhexadecanoyl-CoA + NAD+ | cytosol | 1.1.1.35 | unknown gene and (ERR2221354.contigs.RAST.CDS.747 or ERR2221354.contigs.RAST.CDS.3560) | -
3-hydroxyacyl-CoA dehydratase (3-hydroxyhexadecanoyl-CoA) | (S)-3-Hydroxyhexadecanoyl-CoA ⇌ H2O + trans-Hexadec-2-enoyl-CoA | cytosol | 4.2.1.17 | ERR2221354.contigs.RAST.CDS.747 or ERR2221354.contigs.RAST.CDS.3560 | -
3-hydroxyadipyl-CoA dehydrogenase (NADH) | (3S)-3-Hydroxyadipyl-CoA + NAD+ → H+ + NADH + 3-Oxoadipyl-CoA | cytosol | 1.1.1.35 | unknown gene and (ERR2221354.contigs.RAST.CDS.3560 or ERR2221354.contigs.RAST.CDS.747) | -

Genes: ERR2221354.contigs.RAST.CDS.1149, ERR2221354.contigs.RAST.CDS.1356, ERR2221354.contigs.RAST.CDS.1151, ERR2221354.contigs.RAST.CDS.1147, ERR2221354.contigs.RAST.CDS.3571, ERR2221354.contigs.RAST.CDS.2520, ERR2221354.contigs.RAST.CDS.747, ERR2221354.contigs.RAST.CDS.3560, ERR2221354.contigs.RAST.CDS.4115

Subsystem: Fatty acid synthesis